Threonine and Lysine Metabolism in Lagierella massiliensis SIT14
Subsystem of EMBL GEMs Lagierella massiliensis SIT14, a genome-scale metabolic model of Lagierella massiliensis SIT14. It holds 10 reactions and 6 genes.
The model file names no subsystems; reactions are grouped by the subsystem or pathway that their identifiers have in BiGG, VMH, KEGG or MetaCyc, so a group may be only a fragment of its pathway.

reaction | equation | compartment | EC | gene rule | PMID
ASPK: Aspartate kinase | L-Aspartate + ATP <-> 4-Phospho-L-aspartate + ADP | cytosol | 2.7.2.4 | WP_055078312.1 | -
ASAD: Aspartate-semialdehyde dehydrogenase | L-Aspartate 4-semialdehyde + Nicotinamide adenine dinucleotide phosphate + Phosphate <-> 4-Phospho-L-aspartate + H+ + Nicotinamide adenine dinucleotide phosphate - reduced | cytosol | 1.2.1.11 | WP_055078313.1 | -
ATHRDHr: L-allo-threonine dehydrogenase | L-Allo-threonine + Nicotinamide adenine dinucleotide phosphate <-> L-2-Amino-3-oxobutanoate + H+ + Nicotinamide adenine dinucleotide phosphate - reduced | cytosol | 1.1.1.381 | - | -
HSDy: Homoserine dehydrogenase (NADPH) | L-Homoserine + Nicotinamide adenine dinucleotide phosphate <-> L-Aspartate 4-semialdehyde + H+ + Nicotinamide adenine dinucleotide phosphate - reduced | cytosol | 1.1.1.3 | WP_055078314.1 | -
HSK: Homoserine kinase | ATP + L-Homoserine -> ADP + H+ + O-Phospho-L-homoserine | cytosol | 2.7.1.39 | - | -
THRS: Threonine synthase | H2O + O-Phospho-L-homoserine -> Phosphate + L-Threonine | cytosol | 4.2.3.1 | WP_055078315.1 | -
LYSDC: Lysine decarboxylase | H+ + L-Lysine -> 1,5-Diaminopentane + CO2 | cytosol | 4.1.1.18 | WP_055078564.1 | -
SDPDS: Succinyl-diaminopimelate desuccinylase | H2O + N-Succinyl-LL-2,6-diaminoheptanedioate -> LL-2,6-Diaminoheptanedioate + Succinate | cytosol | 3.5.1.18 | WP_055078192.1 | -
SDPTA: Succinyldiaminopimelate transaminase | 2-Oxoglutarate + N-Succinyl-LL-2,6-diaminoheptanedioate <-> L-Glutamate + N-Succinyl-2-L-amino-6-oxoheptanedioate | cytosol | 2.6.1.17 | - | -
THDPS: Tetrahydrodipicolinate succinylase | H2O + Succinyl-CoA + 2,3,4,5-Tetrahydrodipicolinate -> Coenzyme A + N-Succinyl-2-L-amino-6-oxoheptanedioate | cytosol | 2.3.1.117 | - | -